Thiamine metabolism - Cupriavidus necator H16
KEGG pathway reh00730
Organism: Cupriavidus necator H16 (Prokaryotes > Bacteria > Betaproteobacteria > Cupriavidus)
Projected from a reference pathway through KEGG orthologs, so not all of it need apply to this organism.
Class: Metabolism > Metabolism of cofactors and vitamins

[Thiamine biosynthesis, prokaryotes, AIR (+ DXP/glycine) => TMP/TPP (module M00895, partly present)]
Step 1: Sulfur-carrier protein => Adenylyl-[sulfur-carrier protein]. Reaction R07459. No gene is listed for this step.
Step 2: Adenylyl-[sulfur-carrier protein] => Thiocarboxy-[sulfur-carrier protein]. Reaction R07461. No gene is listed for this step.
Step 3: New starting compound: Glycine => Iminoglycine. Glycine + Oxygen <=> Iminoglycine + Hydrogen peroxide (R07463, EC 1.4.3.19). Catalysed by glycine oxidase: thiO (H16_A0236).
Step 4: 1-Deoxy-D-xylulose 5-phosphate + Iminoglycine + Thiocarboxy-[sulfur-carrier protein] => 2-[(2R,5Z)-2-Carboxy-4-methylthiazol-5(2H)-ylidene]ethyl phosphate. 1-Deoxy-D-xylulose 5-phosphate + Iminoglycine + Thiocarboxy-[sulfur-carrier protein] <=> 2-[(2R,5Z)-2-Carboxy-4-methylthiazol-5(2H)-ylidene]ethyl phosphate + Sulfur-carrier protein + 2 H2O (R10247, EC 2.8.1.10). Catalysed by thiazole synthase: thiG (H16_A0238).
Step 5: 2-[(2R,5Z)-2-Carboxy-4-methylthiazol-5(2H)-ylidene]ethyl phosphate => 2-(2-Carboxy-4-methylthiazol-5-yl)ethyl phosphate. Reaction R09977. No gene is listed for this step.
Step 6: New starting compound: Aminoimidazole ribotide => 4-Amino-2-methyl-5-(phosphooxymethyl)pyrimidine. Aminoimidazole ribotide + S-Adenosyl-L-methionine <=> 4-Amino-2-methyl-5-(phosphooxymethyl)pyrimidine + 5'-Deoxyadenosine + L-Methionine + Formate + CO (R03472, EC 4.1.99.17). Catalysed by phosphomethylpyrimidine synthase: thiC (H16_A0235).
Step 7: 4-Amino-2-methyl-5-(phosphooxymethyl)pyrimidine => 4-Amino-5-hydroxymethyl-2-methylpyrimidine diphosphate. ATP + 4-Amino-2-methyl-5-(phosphooxymethyl)pyrimidine <=> ADP + 4-Amino-5-hydroxymethyl-2-methylpyrimidine diphosphate (R04509, EC 2.7.4.7). Catalysed by hydroxymethylpyrimidine/phosphomethylpyrimidine kinase: h16_A0243 (H16_A0243).
Step 8: 4-Amino-5-hydroxymethyl-2-methylpyrimidine diphosphate + 2-(2-Carboxy-4-methylthiazol-5-yl)ethyl phosphate => Thiamin monophosphate. 4-Amino-5-hydroxymethyl-2-methylpyrimidine diphosphate + 2-(2-Carboxy-4-methylthiazol-5-yl)ethyl phosphate <=> Thiamin monophosphate + Diphosphate + CO2 (R10712, EC 2.5.1.3). Catalysed by thiamine-phosphate pyrophosphorylase: thiE (H16_A0239).
Step 9: Thiamin monophosphate => Thiamin diphosphate. ATP + Thiamin monophosphate <=> ADP + Thiamin diphosphate (R00617, EC 2.7.4.16). Catalysed by thiamine-monophosphate kinase: thiL (H16_A3154).

[Thiamine salvage pathway, HMP/HET => TMP (module M00899, partly present)]
Step 1: 5-(2-Hydroxyethyl)-4-methylthiazole => 4-Methyl-5-(2-phosphooxyethyl)thiazole. Reaction R04448. No gene is listed for this step.
Step 2: New starting compound: 4-Amino-5-hydroxymethyl-2-methylpyrimidine => 4-Amino-2-methyl-5-(phosphooxymethyl)pyrimidine. ATP + 4-Amino-5-hydroxymethyl-2-methylpyrimidine <=> ADP + 4-Amino-2-methyl-5-(phosphooxymethyl)pyrimidine (R03471, EC 2.7.1.49). Catalysed by hydroxymethylpyrimidine/phosphomethylpyrimidine kinase: h16_A0243.
Step 3: 4-Amino-2-methyl-5-(phosphooxymethyl)pyrimidine => 4-Amino-5-hydroxymethyl-2-methylpyrimidine diphosphate. Reaction R04509 (h16_A0243), as in step 7 of module M00895.
Step 4: 4-Amino-5-hydroxymethyl-2-methylpyrimidine diphosphate + 4-Methyl-5-(2-phosphooxyethyl)thiazole => Thiamin monophosphate. 4-Amino-5-hydroxymethyl-2-methylpyrimidine diphosphate + 4-Methyl-5-(2-phosphooxyethyl)thiazole <=> Diphosphate + Thiamin monophosphate (R03223, EC 2.5.1.3). Catalysed by thiamine-phosphate pyrophosphorylase: thiE.

[Further reactions]
* Thiamin monophosphate => Thiamine. Thiamin monophosphate + H2O <=> Thiamine + Orthophosphate (R02135, EC 3.1.3.1, 3.1.3.100). Catalysed by alkaline phosphatase: h16_A2182 (H16_A2182), h16_A2183 (H16_A2183); ribosome biogenesis GTPase / thiamine phosphate phosphatase: h16_A2711 (H16_A2711).
* Thiamin diphosphate => Thiamin monophosphate. Thiamin diphosphate + H2O <=> Thiamin monophosphate + Orthophosphate (R00615, EC 3.6.1.-). Catalysed by ribosome biogenesis GTPase / thiamine phosphate phosphatase: h16_A2711.
* Thiamin diphosphate => Thiamin triphosphate. Thiamin diphosphate + ADP <=> Thiamin triphosphate + AMP (R11319, EC 2.7.4.3). Catalysed by adenylate kinase: adk (H16_A0603).
* D-Glyceraldehyde 3-phosphate + Pyruvate => 1-Deoxy-D-xylulose 5-phosphate. Pyruvate + D-Glyceraldehyde 3-phosphate <=> 1-Deoxy-D-xylulose 5-phosphate + CO2 (R05636, EC 2.2.1.7). Catalysed by 1-deoxy-D-xylulose-5-phosphate synthase: dxs (H16_A2732).
* [Enzyme]-cysteine + L-Cysteine => [Enzyme]-S-sulfanylcysteine. [Enzyme]-cysteine + L-Cysteine <=> [Enzyme]-S-sulfanylcysteine + L-Alanine (R07460, EC 2.8.1.7). Catalysed by cysteine desulfurase: iscS (H16_A1158), h16_B0494 (H16_B0494).
